One subsystem of AGORA2 Klebsiella oxytoca 10 5248, a genome-scale metabolic model of Klebsiella oxytoca 10 5248, version 2.01: 17 reactions and 22 genes.
Reactions are grouped by the subsystem they have in other AGORA2 strains.

1. arabinose-5-phosphate isomerase, EC 5.3.1.13
   D-ribulose 5-phosphate(2-) <=> D-Arabinose 5-phosphate  (cytoplasm)
   Genes: HMPREF9692_RS00390

2. D-arabitol dehydrogenase, EC 1.1.1.11
   D-Arabitol + NAD+ <=> H+ + NADH + D-xylulose  (cytoplasm)
   Genes: HMPREF9692_RS06470

3. xylose isomerase, EC 5.3.1.5
   aldehydo-D-xylose <=> D-xylulose  (cytoplasm)
   Genes: HMPREF9692_RS25645

4. altronate hydrolase, EC 4.2.1.7
   D-Altronate => 2-Dehydro-3-deoxy-D-gluconate + H2O  (cytoplasm)
   Genes: HMPREF9692_RS00900

5. 2-dehydro-3-deoxygluconokinase, EC 2.7.1.178, 2.7.1.45
   2-Dehydro-3-deoxy-D-gluconate + ATP => 2-Dehydro-3-deoxy-D-gluconate 6-phosphate + ADP + H+  (cytoplasm)
   Genes: HMPREF9692_RS25905

6. L-arabinose isomerase, EC 5.3.1.4
   L-arabinose <=> L-Ribulose  (cytoplasm)
   Genes: HMPREF9692_RS20065

7. glucuronate isomerase (D-glucuronate), EC 5.3.1.12
   D-glucuronate <=> D-Fructuronate  (cytoplasm)
   Genes: HMPREF9692_RS00895

8. Mannonate oxidoreductase, EC 1.1.1.57
   D-Mannonate + NAD+ <=> D-Fructuronate + H+ + NADH  (cytoplasm)
   Genes: HMPREF9692_RS18845 or HMPREF9692_RS06070 or HMPREF9692_RS09765

9. glucuronate isomerase (D-galacturonate), EC 5.3.1.12
   D-Galacturonate <=> D-Tagaturonate  (cytoplasm)
   Genes: HMPREF9692_RS00895

10. tagaturonate reductase, EC 1.1.1.58
   D-Altronate + NAD+ <=> H+ + NADH + D-Tagaturonate  (cytoplasm)
   Genes: HMPREF9692_RS20760 or HMPREF9692_RS10110

11. 3-keto-L-gulonate 6-phosphate decarboxylase, EC 4.1.1.85
   3-keto-L-gulonate-6-phosphate + H+ => CO2 + L-Xylulose 5-phosphate  (cytoplasm)
   Genes: HMPREF9692_RS21865

12. L-ribulose-5-phosphate 3-epimerase
   L-Ribulose 5-phosphate <=> L-Xylulose 5-phosphate  (cytoplasm)
   Genes: 883123.3.1497_38.peg or 883123.3.2026_38.peg

13. Lacaldehyde reductase (R-propane-1,2-diol forming), NADPH, EC 1.1.1.21
   H+ + (R)-lactaldehyde + NADPH <=> (R)-propane-1,2-diol + NADP+  (cytoplasm)
   Genes: HMPREF9692_RS02715

14. D-mannonate hydrolyase, EC 4.2.1.8
   D-Mannonate => 2-Dehydro-3-deoxy-D-gluconate + H2O  (cytoplasm)
   Genes: HMPREF9692_RS00325 or HMPREF9692_RS18840

15. L-ribulose-phosphate 4-epimerase, EC 5.1.3.4
   L-Ribulose 5-phosphate <=> D-xylulose 5-phosphate(2-)  (cytoplasm)
   Genes: HMPREF9692_RS15910 or HMPREF9692_RS20070

16. ribitol dehydrogenase, EC 1.1.1.56
   NAD+ + D-ribitol <=> H+ + NADH + D-ribulose  (cytoplasm)
   Genes: HMPREF9692_RS06455

17. Rhamnulokinase, EC 2.7.1.5
   ATP + L-xylulose <=> ADP + H+ + L-Xylulose 1-phosphate  (cytoplasm)
   Genes: HMPREF9692_RS23715

Subsystem: Pentose and glucuronate interconversions